Brevundimonas-naejangsanensis (paromita98/RECONSTRUCTION-OF-GENOME-SCALE-METABOLIC-MODEL): octanoyl-[acyl-carrier protein] biosynthesis (mitochondria, yeast)
Organism: Brevundimonas naejangsanensis
48 reactions and 9 genes.

- (R)-3-Hydroxybutanoyl-[acyl-carrier protein] => H2O + But-2-enoyl-[acyl-carrier protein] in the cytosol. (3R)-3-Hydroxybutanoyl-[acyl-carrier-protein] hydro-lyase (EC 4.2.1.59, 4.2.1.58, 4.2.1.60, 4.2.1.61), encoded by NZ_CP032707_1_980989_981471.
- (R)-3-Hydroxyacyl-[acyl-carrier protein] <=> H2O + But-2-enoyl-[acyl-carrier protein] in the cytosol. 3-hydroxyacyl-[acyl-carrier-protein] dehydratase (n-C4:0) (EC 4.2.1.59, 4.2.1.58, 4.2.1.60, 4.2.1.61), encoded by NZ_CP032707_1_980989_981471.
- D-3-Hydroxyhexanoyl-[acp] <=> H2O + (2E)-Hexenoyl-[acp] in the cytosol. (3R)-3-Hydroxybutanoyl-[acyl-carrier-protein] hydro-lyase (EC 2.3.1.86), encoded by NZ_CP032707_1_187914_189416 or NZ_CP032707_1_2546047_2547633 or NZ_CP032707_1_980989_981471.
- H+ + NADPH + (2E)-Hexenoyl-[acp] => NADP + Hexanoyl-ACP in the cytosol. Hexanoyl-[acyl-carrier protein]:oxoacyl- and enoyl-reducing and thioester-hydrolysing) (EC 2.3.1.86, 2.3.1.85), encoded by NZ_CP032707_1_1225646_1224885 or NZ_CP032707_1_187914_189416 or NZ_CP032707_1_2546047_2547633.
- H+ + Hexanoyl-ACP + Malonyl-acyl-carrierprotein- => CO2 + 3-oxooctanoyl-acp + ACP in the cytosol. hexanoyl-[acyl-carrier protein]:malonyl-[acyl-carrier-protein] C-acyltransferase (decarboxylating) (EC 2.3.1.179, 2.3.1.41), encoded by NZ_CP032707_1_187914_189416 or NZ_CP032707_1_2507340_2506090 or NZ_CP032707_1_2546047_2547633 or NZ_CP032707_1_2792809_2791844 or NZ_CP032707_1_32510_31239 or NZ_CP032707_1_981574_982797.
- NADP + (R)-3-Hydroxyoctanoyl-[acyl-carrier protein] <=> H+ + NADPH + 3-oxooctanoyl-acp in the cytosol. (3R)-3-Hydroxyoctanoyl-[acyl-carrier-protein]:NADP+ oxidoreductase (EC 2.3.1.86), encoded by NZ_CP032707_1_187914_189416 or NZ_CP032707_1_2546047_2547633 or NZ_CP032707_1_33795_33058.
- R-3-hydroxypalmitoyl-acyl-carrierprotein- <=> H2O + (2E)-Hexadecenoyl-[acp] in the cytosol. (3R)-3-Hydroxypalmitoyl-[acyl-carrier-protein] hydro-lyase (EC 2.3.1.86), encoded by NZ_CP032707_1_187914_189416 or NZ_CP032707_1_2546047_2547633 or NZ_CP032707_1_980989_981471.
- H+ + NADPH + (2E)-Hexadecenoyl-[acp] <=> NADP + Palmitoyl-ACP in the cytosol. trans hexadecenoyl-[acp] reductase (NADPH, B-specific) (EC 1.3.1.39, 1.3.1.10), encoded by NZ_CP032707_1_1225646_1224885.
- H+ + Malonyl-acyl-carrierprotein- + Palmitoyl-ACP => CO2 + ACP + 3-Oxooctadecanoyl-[acyl-carrier protein] in the cytosol. 3-oxoacyl-[acyl-carrier-protein] synthase (n-C18:0) (EC 2.3.1.179, 2.3.1.41), encoded by NZ_CP032707_1_2507340_2506090 or NZ_CP032707_1_32510_31239 or NZ_CP032707_1_981574_982797.
- H+ + NADPH + 3-Oxooctadecanoyl-[acyl-carrier protein] <=> NADP + R-3-Hydroxyoctadecanoyl-acyl-carrierprotein- in the cytosol. 3-oxoacyl-[acyl-carrier-protein] reductase (n-C18:0) (EC 1.1.1.100), encoded by NZ_CP032707_1_33795_33058.
- R-3-Hydroxyoctadecanoyl-acyl-carrierprotein- => H2O + trans-octadec-2-enoyl-[acyl-carrier protein] in the cytosol. 3-hydroxyacyl-[acyl-carrier-protein] dehydratase (n-C18:0) (EC 4.2.1.59, 4.2.1.58, 4.2.1.60, 4.2.1.61), encoded by NZ_CP032707_1_980989_981471.
- (R)-3-Hydroxyoctanoyl-[acyl-carrier protein] => H2O + (2E)-Octenoyl-[acp] in the cytosol. (3R)-3-Hydroxybutanoyl-[acyl-carrier-protein] hydro-lyase (EC 2.3.1.86), encoded by NZ_CP032707_1_187914_189416 or NZ_CP032707_1_2546047_2547633 or NZ_CP032707_1_980989_981471.
- H+ + NADPH + (2E)-Octenoyl-[acp] => NADP + Octanoyl-ACP in the cytosol. Octanoyl-[acyl-carrier protein]:malonyl-CoA C-acyltransferase(decarboxylating, oxoacyl- and enoyl-reducing and thioester-hydrolysing) (EC 2.3.1.86, 2.3.1.85), encoded by NZ_CP032707_1_1225646_1224885 or NZ_CP032707_1_187914_189416 or NZ_CP032707_1_2546047_2547633.
- H+ + Octanoyl-ACP + Malonyl-acyl-carrierprotein- => CO2 + 3-oxodecanoyl-acp + ACP in the cytosol. Octanoyl-[acyl-carrier protein]:malonyl-[acyl-carrier-protein] C-acyltransferase (decarboxylating) (EC 2.3.1.179, 2.3.1.41), encoded by NZ_CP032707_1_187914_189416 or NZ_CP032707_1_2507340_2506090 or NZ_CP032707_1_2546047_2547633 or NZ_CP032707_1_2792809_2791844 or NZ_CP032707_1_32510_31239 or NZ_CP032707_1_981574_982797.
- H+ + NADPH + 3-oxodecanoyl-acp => NADP + (R)-3-Hydroxydecanoyl-[acyl-carrier protein] in the cytosol. (3R)-3-Hydroxydecanoyl-[acyl-carrier-protein]:NADP+ oxidoreductase (EC 2.3.1.86), encoded by NZ_CP032707_1_187914_189416 or NZ_CP032707_1_2546047_2547633 or NZ_CP032707_1_33795_33058.
- (R)-3-Hydroxydecanoyl-[acyl-carrier protein] <=> H2O + (2E)-Decenoyl-[acp] in the cytosol. (3R)-3-Hydroxybutanoyl-[acyl-carrier-protein] hydro-lyase (EC 2.3.1.86), encoded by NZ_CP032707_1_187914_189416 or NZ_CP032707_1_2546047_2547633 or NZ_CP032707_1_980989_981471.
- HMA <=> H2O + (2E)-Tetradecenoyl-[acp] in the cytosol. (3R)-3-Hydroxypalmitoyl-[acyl-carrier-protein] hydro-lyase (EC 2.3.1.86), encoded by NZ_CP032707_1_187914_189416 or NZ_CP032707_1_2546047_2547633 or NZ_CP032707_1_980989_981471.
- NADP + R-3-hydroxypalmitoyl-acyl-carrierprotein- <=> H+ + NADPH + 3-oxohexadecanoyl-acp in the cytosol. (3R)-3-Hydroxypalmitoyl-[acyl-carrier-protein]:NADP+ oxidoreductase (EC 2.3.1.86), encoded by NZ_CP032707_1_187914_189416 or NZ_CP032707_1_2546047_2547633 or NZ_CP032707_1_33795_33058.
- NADP + D-3-Hydroxyhexanoyl-[acp] <=> H+ + NADPH + 3-Oxohexanoyl-[acp] in the cytosol. (3R)-3-Hydroxyhexanoyl-[acyl-carrier-protein]:NADP+ oxidoreductase (EC 2.3.1.86), encoded by NZ_CP032707_1_187914_189416 or NZ_CP032707_1_2546047_2547633 or NZ_CP032707_1_33795_33058.
- NADP + (R)-3-Hydroxybutanoyl-[acyl-carrier protein] <=> H+ + NADPH + Acetoacetyl-ACP in the cytosol. (3R)-3-Hydroxybutanoyl-[acyl-carrier protein]:NADP+ oxidoreductase (EC 2.3.1.86), encoded by NZ_CP032707_1_187914_189416 or NZ_CP032707_1_2546047_2547633 or NZ_CP032707_1_33795_33058.
- NADP + D-3-Hydroxydodecanoyl-[acp] <=> H+ + NADPH + 3-oxododecanoyl-acp in the cytosol. (3R)-3-Hydroxydodecanoyl-[acyl-carrier-protein]:NADP+ oxidoreductase (EC 2.3.1.86), encoded by NZ_CP032707_1_187914_189416 or NZ_CP032707_1_2546047_2547633 or NZ_CP032707_1_33795_33058.
- NADP + HMA <=> H+ + NADPH + 3-oxotetradecanoyl-acp in the cytosol. (3R)-3-Hydroxytetradecanoyl-[acyl-carrier-protein]:NADP+ oxidoreductase (EC 2.3.1.86), encoded by NZ_CP032707_1_187914_189416 or NZ_CP032707_1_2546047_2547633 or NZ_CP032707_1_33795_33058.
- H+ + Myristoyl-ACP + Malonyl-acyl-carrierprotein- => CO2 + 3-oxohexadecanoyl-acp + ACP in the cytosol. Tetradecanoyl-[acyl-carrier protein]:malonyl-[acyl-carrier-protein] C-acyltransferase (decarboxylating) (EC 2.3.1.179, 2.3.1.41), encoded by NZ_CP032707_1_187914_189416 or NZ_CP032707_1_2507340_2506090 or NZ_CP032707_1_2546047_2547633 or NZ_CP032707_1_2792809_2791844 or NZ_CP032707_1_32510_31239 or NZ_CP032707_1_981574_982797.
- H+ + Butyryl-ACP + Malonyl-acyl-carrierprotein- => CO2 + 3-Oxohexanoyl-[acp] + ACP in the cytosol. butyryl-[acyl-carrier protein]:malonyl-[acyl-carrier-protein] C-acyltransferase (decarboxylating) (EC 2.3.1.179, 2.3.1.41), encoded by NZ_CP032707_1_187914_189416 or NZ_CP032707_1_2507340_2506090 or NZ_CP032707_1_2546047_2547633 or NZ_CP032707_1_2792809_2791844 or NZ_CP032707_1_32510_31239 or NZ_CP032707_1_981574_982797.
- H+ + Decanoyl-ACP + Malonyl-acyl-carrierprotein- => CO2 + 3-oxododecanoyl-acp + ACP in the cytosol. Decanoyl-[acyl-carrier protein]:malonyl-[acyl-carrier-protein] C-acyltransferase (decarboxylating) (EC 2.3.1.179, 2.3.1.41), encoded by NZ_CP032707_1_187914_189416 or NZ_CP032707_1_2507340_2506090 or NZ_CP032707_1_2546047_2547633 or NZ_CP032707_1_2792809_2791844 or NZ_CP032707_1_32510_31239 or NZ_CP032707_1_981574_982797.
- H+ + NADPH + (2E)-Dodecenoyl-[acp] => NADP + Dodecanoyl-ACP in the cytosol. Dodecanoyl-[acyl-carrier protein]: malonyl-CoA C-acyltransferase(decarboxylating, oxoacyl- and enoyl-reducing and thioester-hydrolysing) (EC 2.3.1.86, 2.3.1.85), encoded by NZ_CP032707_1_1225646_1224885 or NZ_CP032707_1_187914_189416 or NZ_CP032707_1_2546047_2547633.
- H+ + Dodecanoyl-ACP + Malonyl-acyl-carrierprotein- => CO2 + 3-oxotetradecanoyl-acp + ACP in the cytosol. dodecanoyl-[acyl-carrier-protein]:malonyl-[acyl-carrier-protein] C-acyltransferase (decarboxylating) (EC 2.3.1.179, 2.3.1.41), encoded by NZ_CP032707_1_187914_189416 or NZ_CP032707_1_2507340_2506090 or NZ_CP032707_1_2546047_2547633 or NZ_CP032707_1_2792809_2791844 or NZ_CP032707_1_32510_31239 or NZ_CP032707_1_981574_982797.
- H+ + NADPH + trans-2,3-Dehydroacyl-[acyl-carrier protein] => NADP + Acyl-[acyl-carrier protein] in the cytosol. Acyl-[acyl-carrier protein]:NADP+ oxidoreductase (A-specific) (EC 1.3.1.39, 1.3.1.10), encoded by NZ_CP032707_1_1225646_1224885.
- R-3-hydroxypalmitoyl-acyl-carrierprotein- <=> H2O + 2-Hexadecenoyl-[acyl-carrier protein] in the cytosol. (3R)-3-Hydroxypalmitoyl-[acyl-carrier protein] hydro-lyase (EC 4.2.1.59, 4.2.1.58, 4.2.1.60, 4.2.1.61), encoded by NZ_CP032707_1_980989_981471.
- H+ + Malonyl-acyl-carrierprotein- + cis-dec-3-enoyl-[acyl-carrier protein] => CO2 + ACP + 3-oxo-cis-dodec-5-enoyl-[acyl-carrier protein] in the cytosol. 3-oxoacyl-[acyl-carrier-protein] synthase (n-C12:1) (EC 2.3.1.179, 2.3.1.41), encoded by NZ_CP032707_1_2507340_2506090 or NZ_CP032707_1_32510_31239 or NZ_CP032707_1_981574_982797.
- H+ + NADPH + 3-oxo-cis-dodec-5-enoyl-[acyl-carrier protein] <=> NADP + (R)-3-hydroxy-cis-dodec-5-enoyl-[acyl-carrier protein] in the cytosol. 3-oxoacyl-[acyl-carrier-protein] reductase (n-C12:1) (EC 1.1.1.100), encoded by NZ_CP032707_1_33795_33058.
- (R)-3-hydroxy-cis-dodec-5-enoyl-[acyl-carrier protein] => H2O + trans-3-cis-5-dodecenoyl-[acyl-carrier protein] in the cytosol. 3-hydroxyacyl-[acyl-carrier-protein] dehydratase (n-C12:1) (EC 4.2.1.59, 4.2.1.58, 4.2.1.60, 4.2.1.61), encoded by NZ_CP032707_1_980989_981471.
- H+ + Malonyl-acyl-carrierprotein- + cis-dodec-5-enoyl-[acyl-carrier protein] => CO2 + ACP + 3-oxo-cis-myristol-7-eoyl-[acyl-carrier protein] in the cytosol. 3-oxoacyl-[acyl-carrier-protein] synthase (n-C14:1) (EC 2.3.1.179, 2.3.1.41), encoded by NZ_CP032707_1_2507340_2506090 or NZ_CP032707_1_32510_31239 or NZ_CP032707_1_981574_982797.
- H+ + NADPH + 3-oxo-cis-myristol-7-eoyl-[acyl-carrier protein] <=> NADP + (R)-3-hydroxy-cis-myristol-7-eoyl-[acyl-carrier protein] in the cytosol. 3-oxoacyl-[acyl-carrier-protein] reductase (n-C14:1) (EC 1.1.1.100), encoded by NZ_CP032707_1_33795_33058.
- (R)-3-hydroxy-cis-myristol-7-eoyl-[acyl-carrier protein] => H2O + trans-3-cis-7-myristoleoyl-[acyl-carrier protein] in the cytosol. 3-hydroxyacyl-[acyl-carrier-protein] dehydratase (n-C14:1) (EC 4.2.1.59, 4.2.1.58, 4.2.1.60, 4.2.1.61), encoded by NZ_CP032707_1_980989_981471.
- H+ + Malonyl-acyl-carrierprotein- + Tetradecenoyl-ACP => CO2 + ACP + 3-oxo-cis-palm-9-eoyl-[acyl-carrier protein] in the cytosol. 3-oxoacyl-[acyl-carrier-protein] synthase (n-C16:1) (EC 2.3.1.179, 2.3.1.41), encoded by NZ_CP032707_1_2507340_2506090 or NZ_CP032707_1_32510_31239 or NZ_CP032707_1_981574_982797.
- H+ + NADPH + 3-oxo-cis-palm-9-eoyl-[acyl-carrier protein] <=> NADP + (R)-3-hydroxy-cis-palm-9-eoyl-[acyl-carrier protein] in the cytosol. 3-oxoacyl-[acyl-carrier-protein] reductase (n-C16:1) (EC 1.1.1.100), encoded by NZ_CP032707_1_33795_33058.
- (R)-3-hydroxy-cis-palm-9-eoyl-[acyl-carrier protein] => H2O + trans-3-cis-9-palmitoleoyl-[acyl-carrier protein] in the cytosol. 3-hydroxyacyl-[acyl-carrier-protein] dehydratase (n-C16:1) (EC 4.2.1.59, 4.2.1.58, 4.2.1.60, 4.2.1.61), encoded by NZ_CP032707_1_980989_981471.
- H+ + Malonyl-acyl-carrierprotein- + Hexadecenoyl-ACP => CO2 + ACP + 3-oxo-cis-vacc-11-enoyl-[acyl-carrier protein] in the cytosol. 3-oxoacyl-[acyl-carrier-protein] synthase (n-C18:1) (EC 2.3.1.179, 2.3.1.41), encoded by NZ_CP032707_1_2507340_2506090 or NZ_CP032707_1_32510_31239 or NZ_CP032707_1_981574_982797.
- H+ + NADPH + 3-oxo-cis-vacc-11-enoyl-[acyl-carrier protein] <=> NADP + (R)-3-hydroxy-cis-vacc-11-enoyl-[acyl-carrier protein] in the cytosol. 3-oxoacyl-[acyl-carrier-protein] reductase (n-C18:1) (EC 1.1.1.100), encoded by NZ_CP032707_1_33795_33058.
- (R)-3-hydroxy-cis-vacc-11-enoyl-[acyl-carrier protein] => H2O + trans-3-cis-11-vacceoyl-[acyl-carrier protein] in the cytosol. 3-hydroxyacyl-[acyl-carrier-protein] dehydratase (n-C18:1) (EC 4.2.1.59, 4.2.1.58, 4.2.1.60, 4.2.1.61), encoded by NZ_CP032707_1_980989_981471.
- 12 H+ + 8 NADPH + 4 Malonyl-acyl-carrierprotein- + Iso-C6:0 ACP => 4 H2O + 4 CO2 + 8 NADP + 4 ACP + Iso-C14:0 ACP in the cytosol. b-ketoacyl synthetase (Iso-C14:0) (EC 2.3.1.179, 2.3.1.41), encoded by NZ_CP032707_1_2507340_2506090 or NZ_CP032707_1_32510_31239 or NZ_CP032707_1_981574_982797.
- 12 H+ + 8 NADPH + 4 Malonyl-acyl-carrierprotein- + Iso-C7:0 ACP => 4 H2O + 4 CO2 + 8 NADP + 4 ACP + iso-C15:0 ACP in the cytosol. b-ketoacyl synthetase (Iso-C15:0) (EC 2.3.1.179, 2.3.1.41), encoded by NZ_CP032707_1_2507340_2506090 or NZ_CP032707_1_32510_31239 or NZ_CP032707_1_981574_982797.
- 15 H+ + 10 NADPH + 5 Malonyl-acyl-carrierprotein- + Fatty Acid (n-C5:0 ACP) => 5 H2O + 5 CO2 + 10 NADP + 5 ACP + pentadecanoyl-ACP (n-C15:0ACP) in the cytosol. b-ketoacyl synthetase (C15:0) (EC 2.3.1.179, 2.3.1.41), encoded by NZ_CP032707_1_2507340_2506090 or NZ_CP032707_1_32510_31239 or NZ_CP032707_1_981574_982797.
- 15 H+ + 10 NADPH + 5 Malonyl-acyl-carrierprotein- + Iso-C6:0 ACP => 5 H2O + 5 CO2 + 10 NADP + 5 ACP + Iso-C16:0 ACP in the cytosol. b-ketoacyl synthetase (Iso-C16:0) (EC 2.3.1.179, 2.3.1.41), encoded by NZ_CP032707_1_2507340_2506090 or NZ_CP032707_1_32510_31239 or NZ_CP032707_1_981574_982797.
- 18 H+ + 12 NADPH + 6 Malonyl-acyl-carrierprotein- + Fatty Acid (n-C5:0 ACP) => 6 H2O + 6 CO2 + 12 NADP + 6 ACP + heptadecanoyl-ACP (n-C17:0ACP) in the cytosol. b-ketoacyl synthetase (C17:0) (EC 2.3.1.179, 2.3.1.41), encoded by NZ_CP032707_1_2507340_2506090 or NZ_CP032707_1_32510_31239 or NZ_CP032707_1_981574_982797.
- H+ + Malonyl-acyl-carrierprotein- => CO2 + Acetyl-ACP in the cytosol. MALONYL-ACPDECARBOX-RXN (EC 2.3.1.179, 2.3.1.41), encoded by NZ_CP032707_1_2507340_2506090 or NZ_CP032707_1_32510_31239 or NZ_CP032707_1_981574_982797.
- H+ + Malonyl-acyl-carrierprotein- + Acetyl-ACP => CO2 + Acetoacetyl-ACP + ACP in the cytosol. Acyl-[acyl-carrier-protein]:malonyl-[acyl-carrier-protein] C-acyltransferase (decarboxylating) (EC 2.3.1.179, 2.3.1.41), encoded by NZ_CP032707_1_187914_189416 or NZ_CP032707_1_2507340_2506090 or NZ_CP032707_1_2546047_2547633 or NZ_CP032707_1_2792809_2791844 or NZ_CP032707_1_32510_31239 or NZ_CP032707_1_981574_982797.

Genes: NZ_CP032707_1_980989_981471, NZ_CP032707_1_187914_189416, NZ_CP032707_1_2546047_2547633, NZ_CP032707_1_33795_33058, NZ_CP032707_1_2507340_2506090, NZ_CP032707_1_2792809_2791844, NZ_CP032707_1_32510_31239, NZ_CP032707_1_981574_982797, NZ_CP032707_1_1225646_1224885